One subsystem of 119602.564 (emmamglass/PATHGENN), a genome-scale metabolic model of Streptococcus dysgalactiae subsp. equisimilis: 7 reactions and 11 genes.
The model file names no subsystems; reactions are grouped by the subsystem or pathway that their identifiers have in BiGG, VMH, KEGG or MetaCyc, so a group may be only a fragment of its pathway.
Identifiers like myl:C3E77_01360 are KEGG genes, often of other species, which seem to stand in for this genome's matching genes.

- D-Glucose + ATP ⇌ D-glucose-6-phosphate + ADP + H+ in the cytosol. Hexokinase (EC 2.7.1.1, 2.7.1.2), encoded by myl:C3E77_01360 or ljo:LJ_0195 or fmo:C4N19_01680 or sdg:SDE12394_07910 or pnr:AT302_01195.
- Inositol 3-phosphate + H2O → Phosphate + L-Inositol in the cytosol. Myo-Inositol-1(Or 4)-Monophosphatase (EC 3.1.3.25), encoded by sda:GGS_1022.
- NAD + L-Inositol ⇌ 2-Inosose + NADH + H+ in the cytosol. myo-Inositol:NAD+ 2-oxidoreductase (EC 1.1.1.18), encoded by mauu:NCTC10437_03750.
- TTP + Glucose-1-phosphate ⇌ PPi + dTDPglucose in the cytosol. Dttp:Alpha-D-Glucose-1-Phosphate Thymidylyltransferase (EC 2.7.7.24), encoded by sds:SDEG_1271.
- dTDPglucose → dTDP-4-oxo-6-deoxy-D-glucose + H2O in the cytosol. Dtdp-Glucose 4,6-Dehydratase (EC 4.2.1.46), encoded by sdg:SDE12394_06670.
- dTDP-4-oxo-6-deoxy-D-glucose ⇌ dTDP-4-oxo-L-rhamnose in the cytosol. dTDP-4-dehydro-6-deoxy-D-glucose 3,5-epimerase (EC 5.1.3.13), encoded by spy:SPy_0935.
- dTDP-4-oxo-L-rhamnose + NADPH + H+ ⇌ dTDP-rhamnose + NADP in the cytosol. Dtdp-4-Dehydrorhamnose Reductase (EC 1.1.1.133), encoded by sds:SDEG_0750.

Subsystem: Streptomycin biosynthesis